A KEGG organism pathway
Organism: Mycobacterium tuberculosis F11 (Prokaryotes > Bacteria > Actinomycetota > Mycobacterium)
The steps and any description are KEGG's general ones. This genome's genes are matched to them by orthology.

## Reaction sequence 1 (genes listed for only part of it)
(1) CO2 + D-Ribulose 1,5-bisphosphate => 3-Phospho-D-glycerate. Reaction R00024. No gene is listed for this step.
(2) 3-Phospho-D-glycerate => 3-Phospho-D-glyceroyl phosphate. ATP + 3-Phospho-D-glycerate <=> ADP + 3-Phospho-D-glyceroyl phosphate (R01512, EC 2.7.2.3). Catalysed by phosphoglycerate kinase: TBFG_11465.
(3) 3-Phospho-D-glyceroyl phosphate => D-Glyceraldehyde 3-phosphate. D-Glyceraldehyde 3-phosphate + Orthophosphate + NAD+ <=> 3-Phospho-D-glyceroyl phosphate + NADH + H+ (R01061, EC 1.2.1.12). Catalysed by glyceraldehyde 3-phosphate dehydrogenase (phosphorylating): TBFG_11464.
(4) D-Glyceraldehyde 3-phosphate <=> Glycerone phosphate (R01015, EC 5.3.1.1). Catalysed by triosephosphate isomerase (TIM): TBFG_11466.
(5) D-Glyceraldehyde 3-phosphate + Glycerone phosphate => D-Fructose 1,6-bisphosphate. D-Fructose 1,6-bisphosphate <=> Glycerone phosphate + D-Glyceraldehyde 3-phosphate (R01068, EC 4.1.2.13). Catalysed by fructose-bisphosphate aldolase, class II: TBFG_10368.
(6) D-Fructose 1,6-bisphosphate => D-Fructose 6-phosphate. D-Fructose 1,6-bisphosphate + H2O <=> D-Fructose 6-phosphate + Orthophosphate (R00762, EC 3.1.3.11). Catalysed by fructose-1,6-bisphosphatase II: TBFG_11120.
(7) D-Fructose 6-phosphate + D-Glyceraldehyde 3-phosphate <=> D-Erythrose 4-phosphate + D-Xylulose 5-phosphate (R01067, EC 2.2.1.1). Catalysed by transketolase: TBFG_11477.
(8) D-Erythrose 4-phosphate + Glycerone phosphate => Sedoheptulose 1,7-bisphosphate. Sedoheptulose 1,7-bisphosphate <=> Glycerone phosphate + D-Erythrose 4-phosphate (R01829, EC 4.1.2.13). Catalysed by fructose-bisphosphate aldolase, class II: TBFG_10368.
(9) From the product of step 7: D-Erythrose 4-phosphate + D-Fructose 6-phosphate => Sedoheptulose 7-phosphate + D-Glyceraldehyde 3-phosphate. Sedoheptulose 7-phosphate + D-Glyceraldehyde 3-phosphate <=> D-Erythrose 4-phosphate + D-Fructose 6-phosphate (R08575, EC 2.2.1.2). Catalysed by transaldolase: TBFG_11476.
(10) From the product of step 8: Sedoheptulose 1,7-bisphosphate => Sedoheptulose 7-phosphate. Reaction R01845. No gene is listed for this step.
(11) Sedoheptulose 7-phosphate + D-Glyceraldehyde 3-phosphate <=> D-Ribose 5-phosphate + D-Xylulose 5-phosphate (R01641, EC 2.2.1.1). Catalysed by transketolase: TBFG_11477.
(12) D-Ribose 5-phosphate <=> D-Ribulose 5-phosphate (R01056, EC 5.3.1.6). Catalysed by ribose 5-phosphate isomerase B: TBFG_12490.
(13) From the product of step 11: D-Xylulose 5-phosphate => D-Ribulose 5-phosphate. D-Ribulose 5-phosphate <=> D-Xylulose 5-phosphate (R01529, EC 5.1.3.1). Catalysed by ribulose-phosphate 3-epimerase: TBFG_11437.
(14) D-Ribulose 5-phosphate => D-Ribulose 1,5-bisphosphate. Reaction R01523. No gene is listed for this step.

## Further reactions
- Oxaloacetate => (S)-Malate. (S)-Malate + NAD+ <=> Oxaloacetate + NADH + H+ (R00342, EC 1.1.1.37). Catalysed by malate dehydrogenase: TBFG_11265.
- Pyruvate => Phosphoenolpyruvate. ATP + Pyruvate + Orthophosphate <=> AMP + Phosphoenolpyruvate + Diphosphate (R00206, EC 2.7.9.1). Catalysed by pyruvate, orthophosphate dikinase: TBFG_11150.

Name of this pathway: Carbon fixation in photosynthetic organisms - Mycobacterium tuberculosis F11
KEGG pathway mtf00710
Class: Metabolism > Energy metabolism
